Nitrogen metabolism in Escherichia coli P0305260 15
Subsystem of AGORA2 Escherichia coli P0305260 15, a genome-scale metabolic model of Escherichia coli P0305260 15, version 2.01. It holds 6 reactions and 3 genes.

reaction | equation | compartment | EC | gene rule | PMID
CBMTHL: carbamate hydro-lyase | Cyanate + H2O -> Carbamate | cytosol | 4.2.1.104 | ECP030526015_RS02175 | -
CBMTHL2: carbamate hydro-lyase | Carbamate + 2 H+ <-> CO2 + Ammonium | cytosol | 4.2.1.104 | ECP030526015_RS02175 | -
CYNTCNL: Cyanate C-N-lyase | Cyanate + H+ + Bicarbonate <-> Carbamate + CO2 | cytosol | - | ECP030526015_RS02175 | -
NODOx: nitric oxide dioxygenase | NADH + 2 Nitric oxide + 2 O2 -> H+ + NAD+ + 2 Nitrate | cytosol | 1.14.12.17 | 1116088.3.2698_88.peg | -
NODOy: nitric oxide dioxygenase | NADPH + 2 Nitric oxide + 2 O2 -> H+ + NADP+ + 2 Nitrate | cytosol | 1.14.12.17 | 1116088.3.2698_88.peg | -
UGLYCH: Ureidoglycolate hydrolase | H2O + 2 H+ + (-)-Ureidoglycolate -> CO2 + glyoxylate + 2 Ammonium | cytosol | 3.5.3.19 | ECP030526015_RS03045 | -